AGORA2 Escherichia coli AD30: Cholesterol metabolism
Organism: Escherichia coli AD30
5 reactions and 4 genes.

1. Dimethylallyltranstransferase (DMATT), EC 2.5.1.1
   Dimethylallyl diphosphate + Isopentenyl diphosphate → Geranyl diphosphate + Diphosphate  (cytosol)
   Genes: ECAD30_RS18245 and ECAD30_RS12860 and unknown genes

2. Geranyltranstransferase (GRTT), EC 2.5.1.10
   Geranyl diphosphate + Isopentenyl diphosphate → Farnesyl diphosphate + Diphosphate  (cytosol)
   Genes: unknown genes and ECAD30_RS18245 and ECAD30_RS12860) or ECAD30_RS12860

3. Farnesyltranstransferase (FRTT), EC 2.5.1.29
   Farnesyl diphosphate + Isopentenyl diphosphate → 2-trans,6-trans,10-trans-geranylgeranyl diphosphate(3-) + Diphosphate  (cytosol)
   Genes: ECAD30_RS18245

4. Farnesyltranstransferase (Trans, Trans, Cis-Geranylgeranyl Diphosphate-Generating) (FT), EC 2.5.1.-
   Farnesyl diphosphate + Isopentenyl diphosphate → Diphosphate + trans,trans,cis-Geranylgeranyl diphosphate  (cytosol)
   Genes: ECAD30_RS16955

5. Squalene epoxidase (nad[c]) (SQLE)
   proton + Nicotinamide adenine dinucleotide - reduced + O2 + squalene → (S)-2,3-epoxysqualene + Water + Nicotinamide adenine dinucleotide  (cytosol)
   Genes: WP_000823671.1